Cardiolipin Biosynthesis CL(8:0/10:0/11:0/16:0) (SMP0667001)

Organism: Rattus norvegicus
Category: Metabolite Pathway / Metabolic
Propagated by homology from SMP0226153

Description
Cardiolipin (CL) is an important component of the inner mitochondrial membrane where it constitutes about 20% of the total lipid composition. It is essential for the optimal function of numerous enzymes that are involved in mitochondrial energy metabolism (Wikipedia). Cardiolipin biosynthesis occurs mainly in the mitochondria, but there also exists an alternative synthesis route for CDP-diacylglycerol that takes place in the endoplasmic reticulum. This second route may supplement this pathway. All membrane-localized enzymes are coloured dark green in the image. First, dihydroxyacetone phosphate (or glycerone phosphate) from glycolysis is used by the cytosolic enzyme glycerol-3-phosphate dehydrogenase [NAD(+)] to synthesize sn-glycerol 3-phosphate. Second, the mitochondrial outer membrane enzyme glycerol-3-phosphate acyltransferase esterifies an acyl-group to the sn-1 position of sn-glycerol 3-phosphate to form 1-acyl-sn-glycerol 3-phosphate (lysophosphatidic acid or LPA). Third, the enzyme 1-acyl-sn-glycerol-3-phosphate acyltransferase converts LPA into phosphatidic acid (PA or 1,2-diacyl-sn-glycerol 3-phosphate) by esterifying an acyl-group to the sn-2 position of the glycerol backbone. PA is then transferred to the inner mitochondrial membrane to continue cardiolipin synthesis. Fourth, magnesium-dependent phosphatidate cytidylyltransferase catalyzes the conversion of PA into CDP-diacylglycerol. Fifth, CDP-diacylglycerol--glycerol-3-phosphate 3-phosphatidyltransferase synthesizes phosphatidylglycerophosphate (PGP). Sixth, phosphatidylglycerophosphatase and protein-tyrosine phosphatase dephosphorylates PGP to form phosphatidylglycerol (PG). Last, cardiolipin synthase catalyzes the synthesis of cardiolipin by transferring a phosphatidyl group from a second CDP-diacylglycerol to PG. It requires a divalent metal cation cofactor.

References
PMID 15057822, PMID 22673903, PMID 15489334, PMID 15632090